A KEGG organism pathway
Organism: Ricinus communis (castor bean) (Eukaryotes > Plants > Eudicots > Spurge family)
The steps and any description are KEGG's general ones. This genome's genes are matched to them by orthology.

## Reaction sequence 1
1. Sulfate => Adenylyl sulfate. ATP + Sulfate <=> Diphosphate + Adenylyl sulfate (R00529, EC 2.7.7.4). Catalysed by 3'-phosphoadenosine 5'-phosphosulfate synthase: 8274640, 8280214.
2. Adenylyl sulfate => Sulfite. AMP + Sulfite + Glutathione disulfide <=> Adenylyl sulfate + 2 Glutathione (R05717, EC 1.8.4.9). Catalysed by adenylyl-sulfate reductase (glutathione): 8284186.
3. Sulfite => Hydrogen sulfide. Hydrogen sulfide + 6 Oxidized ferredoxin + 3 H2O <=> Sulfite + 6 Reduced ferredoxin + 6 H+ (R00859, EC 1.8.7.1). Catalysed by sulfite reductase (ferredoxin): 8274446.

## Further reactions
* Adenylyl sulfate => 3'-Phosphoadenylyl sulfate. ATP + Adenylyl sulfate <=> ADP + 3'-Phosphoadenylyl sulfate (R00509, EC 2.7.1.25). Catalysed by adenylylsulfate kinase: 8262311, 8276504, 8283366; 3'-phosphoadenosine 5'-phosphosulfate synthase: 8274640, 8280214.
* Hydrogen sulfide => L-Cysteine. O-Acetyl-L-serine + Hydrogen sulfide <=> L-Cysteine + Acetate (R00897, EC 2.5.1.47). Catalysed by cysteine synthase: 8280918, 8286373, 8286843, 8288430, 8288431, 8288432, 8288433, 8288434; L-3-cyanoalanine synthase/ cysteine synthase: 8261899, 8278514.

Name of this pathway: Sulfur cycle - Ricinus communis (castor bean)
KEGG pathway rcu01320
Class: Pathway map

## Modules complete in this genome
* Cysteine biosynthesis, serine => cysteine (M00021)
* Assimilatory sulfate reduction, plants, sulfate => H2S (M00987)
